Pathway: Biosynthesis of cofactors - Algihabitans albus (part 1 of 2)
KEGG pathway aalu01240
Organism: Algihabitans albus (Prokaryotes > Bacteria > Alphaproteobacteria > Algihabitans)
Derived from the reference map by orthology, which does not show that the pathway is active here.
Only part of this genome's gene assignments is listed here.
Class: Pathway map

Cobalamin biosynthesis, aerobic, uroporphyrinogen III => precorrin 2 => cobyrinate a,c-diamide (module M00925, complete in this genome)
1. Uroporphyrinogen III => Precorrin 2. 2 S-Adenosyl-L-methionine + Uroporphyrinogen III <=> 2 S-Adenosyl-L-homocysteine + Precorrin 2 (R03194, EC 2.1.1.107). Catalysed by uroporphyrin-III C-methyltransferase: cobA (ABWI00_02885).
2. Precorrin 2 => Precorrin 3A. S-Adenosyl-L-methionine + Precorrin 2 <=> S-Adenosyl-L-homocysteine + Precorrin 3A + H+ (R03948, EC 2.1.1.130). Catalysed by precorrin-2/cobalt-factor-2 C20-methyltransferase: ABWI00_02920, ABWI00_13410.
3. Precorrin 3A => Precorrin 3B. Precorrin 3A + Oxygen + NADH + H+ <=> Precorrin 3B + NAD+ + H2O (R05217, EC 1.14.13.83). Catalysed by precorrin-3B synthase: cobG (ABWI00_02930).
4. Precorrin 3B => Precorrin 4. S-Adenosyl-L-methionine + Precorrin 3B <=> S-Adenosyl-L-homocysteine + Precorrin 4 (R05180, EC 2.1.1.131). Catalysed by precorrin-3B C17-methyltransferase / cobalt-factor III methyltransferase: cobJ (ABWI00_02915).
5. Precorrin 4 => Precorrin 5. S-Adenosyl-L-methionine + Precorrin 4 <=> S-Adenosyl-L-homocysteine + Precorrin 5 (R05181, EC 2.1.1.133). Catalysed by precorrin-4/cobalt-precorrin-4 C11-methyltransferase: cobM (ABWI00_02895).
6. Precorrin 5 => Precorrin 6X. Precorrin 6X + Acetate + S-Adenosyl-L-homocysteine <=> Precorrin 5 + S-Adenosyl-L-methionine + H2O (R05219, EC 2.1.1.152). Catalysed by precorrin-6A synthase: cobF (ABWI00_02880).
7. Precorrin 6X => Precorrin 6Y. Precorrin 6Y + NADP+ <=> Precorrin 6X + NADPH + H+ (R05150, EC 1.3.1.54). Catalysed by precorrin-6A/cobalt-precorrin-6A reductase: ABWI00_02910.
8. Precorrin 6Y => Precorrin 8X. 2 S-Adenosyl-L-methionine + Precorrin 6Y <=> 2 S-Adenosyl-L-homocysteine + Precorrin 8X + CO2 (R05149, EC 2.1.1.132). Catalysed by precorrin-6B C5,15-methyltransferase / cobalt-precorrin-6B C5,C15-methyltransferase: cbiE (ABWI00_02905).
9. Precorrin 8X <=> Hydrogenobyrinate (R05177, EC 5.4.99.61). Catalysed by precorrin-8X/cobalt-precorrin-8 methylmutase: ABWI00_02925.
10. Hydrogenobyrinate => Hydrogenobyrinate a,c diamide. Hydrogenobyrinate + 2 L-Glutamine + 2 ATP + 2 H2O <=> Hydrogenobyrinate a,c diamide + 2 Orthophosphate + 2 L-Glutamate + 2 ADP (R05224, EC 6.3.5.9). Catalysed by cobyrinic acid a,c-diamide synthase: ABWI00_02890.
11. Hydrogenobyrinate a,c diamide => Cob(II)yrinate a,c diamide. Hydrogenobyrinate a,c diamide + Cobalt ion + ATP + H2O <=> Cob(II)yrinate a,c diamide + Orthophosphate + ADP + H+ (R05227, EC 6.6.1.2). Catalysed by cobaltochelatase CobN: cobN (ABWI00_02935); cobaltochelatase CobS: cobS (ABWI00_17835); cobaltochelatase CobT: cobT (ABWI00_17855).

Pyrimidine ribonucleotide biosynthesis, UMP => UDP/UTP,CDP/CTP (module M00052, complete in this genome)
1. UMP <=> UDP. ATP + UMP <=> ADP + UDP (R00158, EC 2.7.4.22). Catalysed by uridylate kinase: pyrH (ABWI00_06610).
2. UDP <=> UTP. ATP + UDP <=> ADP + UTP (R00156, EC 2.7.4.6). Catalysed by nucleoside-diphosphate kinase: ndk (ABWI00_07795).
3. UTP => CTP. ATP + UTP + Ammonia <=> ADP + Orthophosphate + CTP (R00571, EC 6.3.4.2). Catalysed by CTP synthase: ABWI00_04820. Alternatively: ATP + UTP + L-Glutamine + H2O <=> ADP + Orthophosphate + CTP + L-Glutamate (R00573, EC 6.3.4.2). Catalysed by CTP synthase: ABWI00_04820.
4. CTP <=> CDP. ATP + CDP <=> ADP + CTP (R00570, EC 2.7.4.6). Catalysed by nucleoside-diphosphate kinase: ndk.

Coenzyme A biosynthesis, pantothenate => CoA (module M00120, complete in this genome)
1. Pantothenate => D-4'-Phosphopantothenate. ATP + Pantothenate <=> ADP + D-4'-Phosphopantothenate (R03018, EC 2.7.1.33). Catalysed by type III pantothenate kinase: ABWI00_06690.
2. D-4'-Phosphopantothenate => (R)-4'-Phosphopantothenoyl-L-cysteine. CTP + D-4'-Phosphopantothenate + L-Cysteine <=> CMP + Diphosphate + (R)-4'-Phosphopantothenoyl-L-cysteine (R04231, EC 6.3.2.5). Catalysed by phosphopantothenoylcysteine decarboxylase / phosphopantothenate---cysteine ligase: coaBC (ABWI00_17190).
3. (R)-4'-Phosphopantothenoyl-L-cysteine => Pantetheine 4'-phosphate. (R)-4'-Phosphopantothenoyl-L-cysteine <=> Pantetheine 4'-phosphate + CO2 (R03269, EC 4.1.1.36). Catalysed by phosphopantothenoylcysteine decarboxylase / phosphopantothenate---cysteine ligase: coaBC.
4. Pantetheine 4'-phosphate => Dephospho-CoA. ATP + Pantetheine 4'-phosphate <=> Diphosphate + Dephospho-CoA (R03035, EC 2.7.7.3). Catalysed by pantetheine-phosphate adenylyltransferase: coaD (ABWI00_07060).
5. Dephospho-CoA => CoA. ATP + Dephospho-CoA <=> ADP + CoA (R00130, EC 2.7.1.24). Catalysed by dephospho-CoA kinase: coaE (ABWI00_19415).

Molybdenum cofactor biosynthesis, GTP => molybdenum cofactor (module M00880, complete in this genome)
1. GTP => (8S)-3',8-Cyclo-7,8-dihydroguanosine 5'-triphosphate. GTP + S-Adenosyl-L-methionine + Reduced acceptor <=> (8S)-3',8-Cyclo-7,8-dihydroguanosine 5'-triphosphate + 5'-Deoxyadenosine + L-Methionine + Acceptor (R09394, EC 4.1.99.22). Catalysed by GTP 3',8-cyclase: moaA (ABWI00_00950).
2. (8S)-3',8-Cyclo-7,8-dihydroguanosine 5'-triphosphate => Precursor Z. (8S)-3',8-Cyclo-7,8-dihydroguanosine 5'-triphosphate + H2O <=> Precursor Z + Diphosphate (R11372, EC 4.6.1.17). Catalysed by cyclic pyranopterin monophosphate synthase: moaC (ABWI00_06520).
3. Precursor Z => Molybdopterin. Precursor Z + 2 Thiocarboxy-[sulfur-carrier protein] <=> Molybdopterin + 2 Sulfur-carrier protein (R09395, EC 2.8.1.12). Catalysed by molybdopterin synthase catalytic subunit: ABWI00_20540.
4. Molybdopterin => Adenylated molybdopterin. ATP + Molybdopterin <=> Diphosphate + Adenylated molybdopterin (R09726, EC 2.7.7.75). Catalysed by molybdopterin adenylyltransferase: moaB (ABWI00_20700).
5. Adenylated molybdopterin => Molybdoenzyme molybdenum cofactor. Adenylated molybdopterin + Molybdate <=> Molybdoenzyme molybdenum cofactor + AMP + H2O (R09735, EC 2.10.1.1). Catalysed by molybdopterin molybdotransferase: glp (ABWI00_06525), glp (ABWI00_20530).

Adenine ribonucleotide biosynthesis, IMP => ADP,ATP (module M00049, complete in this genome)
1. IMP => N6-(1,2-Dicarboxyethyl)-AMP. GTP + IMP + L-Aspartate <=> GDP + Orthophosphate + N6-(1,2-Dicarboxyethyl)-AMP (R01135, EC 6.3.4.4). Catalysed by adenylosuccinate synthase: ABWI00_11020.
2. N6-(1,2-Dicarboxyethyl)-AMP => AMP. N6-(1,2-Dicarboxyethyl)-AMP <=> Fumarate + AMP (R01083, EC 4.3.2.2). Catalysed by adenylosuccinate lyase: purB (ABWI00_01810).
3. AMP => ADP. ATP + AMP <=> 2 ADP (R00127, EC 2.7.4.3). Catalysed by adenylate kinase: ABWI00_03775.
4. ADP => ATP. ATP + NDP <=> ADP + Nucleoside triphosphate (R00331, EC 2.7.4.6). Catalysed by nucleoside-diphosphate kinase: ndk.

C1-unit interconversion, prokaryotes (module M00140, complete in this genome)
1. Tetrahydrofolate => 5,10-Methylenetetrahydrofolate. 5,10-Methylenetetrahydrofolate + Glycine + H2O <=> Tetrahydrofolate + L-Serine (R00945, EC 2.1.2.1). Catalysed by glycine hydroxymethyltransferase: glyA (ABWI00_05065).
2. 5,10-Methylenetetrahydrofolate <=> 5,10-Methenyltetrahydrofolate. 5,10-Methylenetetrahydrofolate + NADP+ <=> 5,10-Methenyltetrahydrofolate + NADPH (R01220, EC 1.5.1.5). Catalysed by methylenetetrahydrofolate dehydrogenase (NADP+) / methenyltetrahydrofolate cyclohydrolase: folD (ABWI00_19740).
3. 5,10-Methenyltetrahydrofolate <=> 10-Formyltetrahydrofolate. 5,10-Methenyltetrahydrofolate + H2O <=> 10-Formyltetrahydrofolate + H+ (R01655, EC 3.5.4.9). Catalysed by methylenetetrahydrofolate dehydrogenase (NADP+) / methenyltetrahydrofolate cyclohydrolase: folD.
4. 10-Formyltetrahydrofolate => Tetrahydrofolate. Tetrahydrofolate + Formate + ATP <=> ADP + Orthophosphate + 10-Formyltetrahydrofolate (R00943, EC 6.3.4.3). Catalysed by formate--tetrahydrofolate ligase: ABWI00_07670.

Lipoic acid biosynthesis, plants and bacteria, octanoyl-ACP => dihydrolipoyl-E2/H (module M00881, complete in this genome)
1. Octanoyl-[acp] => [Lipoyl-carrier protein E2]-N6-octanoyl-L-lysine. Octanoyl-[acp] + Lipoyl-carrier protein E2 <=> [Lipoyl-carrier protein E2]-N6-octanoyl-L-lysine + Acyl-carrier protein (R12427, EC 2.3.1.181). Catalysed by lipoyl(octanoyl) transferase: lipB (ABWI00_08480).
2. [Lipoyl-carrier protein E2]-N6-octanoyl-L-lysine => Enzyme N6-(dihydrolipoyl)lysine. [Lipoyl-carrier protein E2]-N6-octanoyl-L-lysine + [Fe-S] cluster scaffold protein carrying a [4Fe-4S]2+ cluster + 2 S-Adenosyl-L-methionine + 2 Reduced [2Fe-2S] ferredoxin + 8 H+ <=> Enzyme N6-(dihydrolipoyl)lysine + [Fe-S] cluster scaffold protein + 2 Hydrogen sulfide + 4 Fe2+ + 2 L-Methionine + 2 5'-Deoxyadenosine + 2 Oxidized [2Fe-2S] ferredoxin (R12423, EC 2.8.1.8). Catalysed by lipoyl synthase: lipA (ABWI00_04875).
3. From the substrate of step 1: Octanoyl-[acp] => [Glycine cleavage system H]-N6-octanoyl-L-lysine. Octanoyl-[acp] + Glycine cleavage system H <=> [Glycine cleavage system H]-N6-octanoyl-L-lysine + Acyl-carrier protein (R12428, EC 2.3.1.181). Catalysed by lipoyl(octanoyl) transferase: lipB.
4. [Glycine cleavage system H]-N6-octanoyl-L-lysine => Dihydrolipoylprotein. [Glycine cleavage system H]-N6-octanoyl-L-lysine + [Fe-S] cluster scaffold protein carrying a [4Fe-4S]2+ cluster + 2 S-Adenosyl-L-methionine + 2 Reduced [2Fe-2S] ferredoxin + 8 H+ <=> Dihydrolipoylprotein + [Fe-S] cluster scaffold protein + 2 Hydrogen sulfide + 4 Fe2+ + 2 L-Methionine + 2 5'-Deoxyadenosine + 2 Oxidized [2Fe-2S] ferredoxin (R12424, EC 2.8.1.8). Catalysed by lipoyl synthase: lipA.

Glutathione biosynthesis, glutamate => glutathione (module M00118, complete in this genome)
1. L-Glutamate => gamma-L-Glutamyl-L-cysteine. ATP + L-Glutamate + L-Cysteine <=> ADP + Orthophosphate + gamma-L-Glutamyl-L-cysteine (R00894, EC 6.3.2.2). Catalysed by glutamate---cysteine ligase: ABWI00_14540.
2. gamma-L-Glutamyl-L-cysteine => Glutathione. ATP + gamma-L-Glutamyl-L-cysteine + Glycine <=> ADP + Orthophosphate + Glutathione (R00497, EC 6.3.2.3). Catalysed by glutathione synthase: gshB (ABWI00_19145).

Heme biosynthesis, plants and bacteria, glutamate => heme (module M00121, partly present)
1. L-Glutamate => L-Glutamyl-tRNA(Glu). tRNA(Glu) + L-Glutamate + ATP <=> L-Glutamyl-tRNA(Glu) + Diphosphate + AMP (R05578, EC 6.1.1.17). Catalysed by glutamyl-tRNA synthetase: gltX (ABWI00_06545), gltX (ABWI00_16460).
2. L-Glutamyl-tRNA(Glu) => (S)-4-Amino-5-oxopentanoate. L-Glutamyl-tRNA(Glu) + NADPH + H+ <=> (S)-4-Amino-5-oxopentanoate + tRNA(Glu) + NADP+ (R04109, EC 1.2.1.70). Catalysed by glutamyl-tRNA reductase: hemA (ABWI00_20205).
3. (S)-4-Amino-5-oxopentanoate => 5-Aminolevulinate. Reaction R02272.
4. 5-Aminolevulinate => Porphobilinogen. 2 5-Aminolevulinate <=> Porphobilinogen + 2 H2O (R00036, EC 4.2.1.24). Catalysed by porphobilinogen synthase: hemB (ABWI00_07260).
5. Porphobilinogen => Hydroxymethylbilane. 4 Porphobilinogen + H2O <=> Hydroxymethylbilane + 4 Ammonia (R00084, EC 2.5.1.61). Catalysed by hydroxymethylbilane synthase: hemC (ABWI00_19015).
6. Hydroxymethylbilane => Uroporphyrinogen III. Hydroxymethylbilane <=> Uroporphyrinogen III + H2O (R03165, EC 4.2.1.75). Catalysed by uroporphyrinogen-III synthase: ABWI00_19010.
7. Uroporphyrinogen III => Coproporphyrinogen III. Uroporphyrinogen III <=> Coproporphyrinogen III + 4 CO2 (R03197, EC 4.1.1.37). Catalysed by uroporphyrinogen decarboxylase: hemE (ABWI00_16845).
8. Coproporphyrinogen III => Protoporphyrinogen IX. Coproporphyrinogen III + Oxygen <=> Protoporphyrinogen IX + 2 CO2 + 2 H2O (R03220, EC 1.3.3.3). Catalysed by coproporphyrinogen III oxidase: hemF (ABWI00_20435). Alternatively: Coproporphyrinogen III + 2 S-Adenosyl-L-methionine <=> Protoporphyrinogen IX + 2 CO2 + 2 L-Methionine + 2 5'-Deoxyadenosine (R06895, EC 1.3.98.3). Catalysed by oxygen-independent coproporphyrinogen III oxidase: hemN (ABWI00_14630).
9. Protoporphyrinogen IX => Protoporphyrin. Protoporphyrinogen IX + 3 Acceptor <=> Protoporphyrin + 3 Reduced acceptor (R12605, EC 1.3.99.-). Catalysed by protoporphyrinogen IX oxidase: hemJ (ABWI00_16855).
10. Protoporphyrin => Heme. Protoporphyrin + Fe2+ <=> Heme + 2 H+ (R00310, EC 4.98.1.1). Catalysed by protoporphyrin/coproporphyrin ferrochelatase: hemH (ABWI00_16850).

Cobalamin biosynthesis, anaerobic, uroporphyrinogen III => sirohydrochlorin => cobyrinate a,c-diamide (module M00924, partly present)
1. Uroporphyrinogen III => Precorrin 2. Reaction R03194 (cobA), as in step 1 of module M00925.
2. Precorrin 2 => Sirohydrochlorin. Reaction R03947.
3. Sirohydrochlorin => Cobalt-sirohydrochlorin. Reaction R05807.
4. Cobalt-sirohydrochlorin => Cobalt-factor III. Cobalt-sirohydrochlorin + S-Adenosyl-L-methionine <=> Cobalt-factor III + S-Adenosyl-L-homocysteine (R05808, EC 2.1.1.151). Catalysed by precorrin-2/cobalt-factor-2 C20-methyltransferase: ABWI00_02920, ABWI00_13410.
5. Cobalt-factor III => Cobalt-precorrin 4. S-Adenosyl-L-methionine + Cobalt-factor III + Reduced acceptor <=> S-Adenosyl-L-homocysteine + Cobalt-precorrin 4 + Acceptor (R11580, EC 2.1.1.272). Catalysed by precorrin-3B C17-methyltransferase / cobalt-factor III methyltransferase: cobJ.
6. Cobalt-precorrin 4 => Cobalt-precorrin 5A. Cobalt-precorrin 4 + S-Adenosyl-L-methionine <=> Cobalt-precorrin 5A + S-Adenosyl-L-homocysteine (R05810, EC 2.1.1.271). Catalysed by precorrin-4/cobalt-precorrin-4 C11-methyltransferase: cobM.
7. Cobalt-precorrin 5A => Cobalt-precorrin 5B. Cobalt-precorrin 5A + H2O <=> Cobalt-precorrin 5B + Acetaldehyde (R07772, EC 3.7.1.12). Catalysed by cobalt-precorrin 5A hydrolase: ABWI00_02900.
8. Cobalt-precorrin 5B => Cobalt-precorrin 6. Reaction R07773.
9. Cobalt-precorrin 6 => Cobalt-dihydro-precorrin 6. Cobalt-precorrin 6 + NADH + H+ <=> Cobalt-dihydro-precorrin 6 + NAD+ (R05812, EC 1.3.1.106). Catalysed by precorrin-6A/cobalt-precorrin-6A reductase: ABWI00_02910.
10. Cobalt-dihydro-precorrin 6 => Cobalt-precorrin 7. Cobalt-dihydro-precorrin 6 + S-Adenosyl-L-methionine <=> Cobalt-precorrin 7 + S-Adenosyl-L-homocysteine + CO2 (R07774, EC 2.1.1.196). Catalysed by precorrin-6B C5,15-methyltransferase / cobalt-precorrin-6B C5,C15-methyltransferase: cbiE.
11. Cobalt-precorrin 7 => Cobalt-precorrin 8. Cobalt-precorrin 7 + S-Adenosyl-L-methionine <=> Cobalt-precorrin 8 + S-Adenosyl-L-homocysteine (R07775, EC 2.1.1.289). Catalysed by precorrin-6B C5,15-methyltransferase / cobalt-precorrin-6B C5,C15-methyltransferase: cbiE.
12. Cobalt-precorrin 8 <=> Cobyrinate (R05814, EC 5.4.99.60). Catalysed by precorrin-8X/cobalt-precorrin-8 methylmutase: ABWI00_02925.
13. Cobyrinate => Cob(II)yrinate a,c diamide. Cobyrinate + 2 L-Glutamine + 2 ATP + 2 H2O <=> Cob(II)yrinate a,c diamide + 2 L-Glutamate + 2 ADP + 2 Orthophosphate (R05815, EC 6.3.5.11). Catalysed by cobyrinic acid a,c-diamide synthase: ABWI00_02890.

Cobalamin biosynthesis, cobyrinate a,c-diamide => cobalamin (module M00122, partly present)
1. Cob(II)yrinate a,c diamide => Adenosyl cobyrinate a,c diamide. 2 ATP + 2 Cob(II)yrinate a,c diamide + [Reduced NADPH---hemoprotein reductase] <=> 2 Triphosphate + 2 Adenosyl cobyrinate a,c diamide + [Oxidized NADPH---hemoprotein reductase] (R12184, EC 2.5.1.17). Catalysed by cob(I)alamin adenosyltransferase: ABWI00_14705; cob(I)alamin adenosyltransferase: cobO (ABWI00_02950).
2. Adenosyl cobyrinate a,c diamide => Adenosyl cobyrinate hexaamide. Adenosyl cobyrinate a,c diamide + 4 L-Glutamine + 4 ATP + 4 H2O <=> Adenosyl cobyrinate hexaamide + 4 L-Glutamate + 4 Orthophosphate + 4 ADP (R05225, EC 6.3.5.10). Catalysed by adenosylcobyric acid synthase: ABWI00_02955.
3. Adenosyl cobyrinate hexaamide => Adenosyl cobinamide. ATP + Adenosyl cobyrinate hexaamide + (R)-1-Aminopropan-2-ol <=> ADP + Orthophosphate + Adenosyl cobinamide (R07302, EC 6.3.1.10). Catalysed by adenosylcobinamide-phosphate synthase: cbiB (ABWI00_02960), ABWI00_14840.
4. Adenosyl cobinamide => Adenosyl cobinamide phosphate. Adenosyl cobinamide + ATP <=> Adenosyl cobinamide phosphate + ADP (R05221, EC 2.7.1.156). Catalysed by adenosylcobinamide kinase / adenosylcobinamide-phosphate guanylyltransferase: cobU (ABWI00_02965). Alternatively: Adenosyl cobinamide + GTP <=> Adenosyl cobinamide phosphate + GDP (R06558, EC 2.7.1.156). Catalysed by adenosylcobinamide kinase / adenosylcobinamide-phosphate guanylyltransferase: cobU.
* Alternative to steps 3-4: Adenosyl cobyrinate hexaamide => Adenosyl cobinamide phosphate. Adenosyl cobyrinate hexaamide + D-1-Aminopropan-2-ol O-phosphate + ATP <=> Adenosyl cobinamide phosphate + ADP + Orthophosphate (R06529, EC 6.3.1.10). Catalysed by adenosylcobinamide-phosphate synthase: cbiB, ABWI00_14840.
5. Adenosyl cobinamide phosphate => Adenosine-GDP-cobinamide. Adenosyl cobinamide phosphate + GTP <=> Adenosine-GDP-cobinamide + Diphosphate (R05222, EC 2.7.7.62). Catalysed by adenosylcobinamide kinase / adenosylcobinamide-phosphate guanylyltransferase: cobU.
6. New starting compound: Dimethylbenzimidazole => N1-(5-Phospho-alpha-D-ribosyl)-5,6-dimethylbenzimidazole. Nicotinate D-ribonucleotide + Dimethylbenzimidazole <=> Nicotinate + N1-(5-Phospho-alpha-D-ribosyl)-5,6-dimethylbenzimidazole + H+ (R04148, EC 2.4.2.21). Catalysed by nicotinate-nucleotide--dimethylbenzimidazole phosphoribosyltransferase: cobT (ABWI00_14820).
7. N1-(5-Phospho-alpha-D-ribosyl)-5,6-dimethylbenzimidazole => alpha-Ribazole. Reaction R04594.
8. Adenosine-GDP-cobinamide + alpha-Ribazole => Cobamide coenzyme. Cobamide coenzyme + GMP <=> Adenosine-GDP-cobinamide + alpha-Ribazole (R05223, EC 2.7.8.26). Catalysed by adenosylcobinamide-GDP ribazoletransferase: cobS (ABWI00_14060).

Riboflavin biosynthesis, plants and bacteria, GTP => riboflavin/FMN/FAD (module M00125, partly present)
1. GTP => 2,5-Diamino-6-(5-phospho-D-ribosylamino)pyrimidin-4(3H)-one. GTP + 4 H2O <=> Formate + 2,5-Diamino-6-(5-phospho-D-ribosylamino)pyrimidin-4(3H)-one + 2 Orthophosphate (R00425, EC 3.5.4.25). Catalysed by GTP cyclohydrolase II: ribA (ABWI00_16780); 3,4-dihydroxy 2-butanone 4-phosphate synthase / GTP cyclohydrolase II: ribB (ABWI00_05085).
2. 2,5-Diamino-6-(5-phospho-D-ribosylamino)pyrimidin-4(3H)-one => 5-Amino-6-(5'-phosphoribosylamino)uracil. 2,5-Diamino-6-(5-phospho-D-ribosylamino)pyrimidin-4(3H)-one + H2O <=> 5-Amino-6-(5'-phosphoribosylamino)uracil + Ammonia (R03459, EC 3.5.4.26). Catalysed by diaminohydroxyphosphoribosylaminopyrimidine deaminase / 5-amino-6-(5-phosphoribosylamino)uracil reductase: ribD (ABWI00_05075).
3. 5-Amino-6-(5'-phosphoribosylamino)uracil => 5-Amino-6-(5'-phospho-D-ribitylamino)uracil. 5-Amino-6-(5'-phospho-D-ribitylamino)uracil + NADP+ <=> 5-Amino-6-(5'-phosphoribosylamino)uracil + NADPH + H+ (R03458, EC 1.1.1.193). Catalysed by diaminohydroxyphosphoribosylaminopyrimidine deaminase / 5-amino-6-(5-phosphoribosylamino)uracil reductase: ribD.
4. 5-Amino-6-(5'-phospho-D-ribitylamino)uracil => 5-Amino-6-(1-D-ribitylamino)uracil. Reaction R07280.
5. New starting compound: D-Ribulose 5-phosphate => L-3,4-Dihydroxybutan-2-one 4-phosphate. D-Ribulose 5-phosphate <=> L-3,4-Dihydroxybutan-2-one 4-phosphate + Formate (R07281, EC 4.1.99.12). Catalysed by 3,4-dihydroxy 2-butanone 4-phosphate synthase / GTP cyclohydrolase II: ribB.
6. 5-Amino-6-(1-D-ribitylamino)uracil + L-3,4-Dihydroxybutan-2-one 4-phosphate => 6,7-Dimethyl-8-(D-ribityl)lumazine. 5-Amino-6-(1-D-ribitylamino)uracil + L-3,4-Dihydroxybutan-2-one 4-phosphate <=> 6,7-Dimethyl-8-(D-ribityl)lumazine + 2 H2O + Orthophosphate (R04457, EC 2.5.1.78). Catalysed by 6,7-dimethyl-8-ribityllumazine synthase: ABWI00_05090, ABWI00_07205.
7. 6,7-Dimethyl-8-(D-ribityl)lumazine => Riboflavin. 2 6,7-Dimethyl-8-(D-ribityl)lumazine <=> Riboflavin + 5-Amino-6-(1-D-ribitylamino)uracil (R00066, EC 2.5.1.9). Catalysed by riboflavin synthase: ABWI00_05080.
8. Riboflavin => FMN. ATP + Riboflavin <=> ADP + FMN (R00549, EC 2.7.1.26). Catalysed by riboflavin kinase / FMN adenylyltransferase: ABWI00_05265.
9. FMN => FAD. ATP + FMN <=> Diphosphate + FAD (R00161, EC 2.7.7.2). Catalysed by riboflavin kinase / FMN adenylyltransferase: ABWI00_05265.

Pimeloyl-ACP biosynthesis, BioC-BioH pathway, malonyl-ACP => pimeloyl-ACP (module M00572, partly present)
1. Malonyl-[acyl-carrier protein] => Malonyl-[acp] methyl ester. Reaction R09543.
2. Malonyl-[acp] methyl ester => 3-Ketoglutaryl-[acp] methyl ester. Malonyl-[acp] methyl ester + Malonyl-[acyl-carrier protein] <=> 3-Ketoglutaryl-[acp] methyl ester + CO2 + Acyl-carrier protein (R10115, EC 2.3.1.179, 2.3.1.41). Catalysed by 3-oxoacyl-[acyl-carrier-protein] synthase I: fabB (ABWI00_17250); 3-oxoacyl-[acyl-carrier-protein] synthase II: fabF (ABWI00_01695).
